AGORA2 Enterococcus faecalis B1618: Aminosugar metabolism
Organism: Enterococcus faecalis B1618
12 reactions and 16 genes.

1. N-Acetylglucosamine Kinase, EC 2.7.1.59
   N-acetyl-D-glucosamine + ATP -> N-acetyl-D-glucosamine 6-phosphate(2-) + ADP + H+  (cytosol)

2. N-Acetylglucosamine-6-Phosphate Deacetylase, EC 3.5.1.25
   N-acetyl-D-glucosamine 6-phosphate(2-) + H2O -> Acetate + D-Glucosamine 6-phosphate  (cytosol)
   Genes: S9A_RS18670 or S9A_RS10535

3. Glucosamine-6-Phosphate Deaminase, EC 3.5.99.6
   D-Glucosamine 6-phosphate + H2O -> D-Fructose 6-phosphate + Ammonium  (cytosol)
   Genes: S9A_RS06310 or S9A_RS06235

4. Glutamine-Fructose-6-Phosphate Transaminase, EC 2.6.1.16
   D-Fructose 6-phosphate + L-glutamine -> D-Glucosamine 6-phosphate + L-glutamate  (cytosol)
   Genes: 1157346.3.2067.peg

5. N-acetylmannosamine 6-phosphate epimerase, EC 5.1.3.9
   N-acetyl-D-mannosamine 6-phosphate(2-) <-> N-acetyl-D-glucosamine 6-phosphate(2-)  (cytosol)
   Genes: S9A_RS06705

6. UDP-N-Acetylglucosamine Diphosphorylase, EC 2.7.7.23
   N-Acetyl-D-glucosamine 1-phosphate + H+ + UTP -> Diphosphate + UDP-N-acetyl-alpha-D-glucosamine(2-)  (cytosol)
   Genes: 1157346.3.101_5_4.peg

7. UDP-N-acetylglucosamine 2-epimerase, EC 5.1.3.14
   UDP-N-acetyl-alpha-D-glucosamine(2-) <-> UDP-N-acetyl-D-mannosamine  (cytosol)
   Genes: S9A_RS17740

8. beta-1,4-N-acetylmannosaminyltransferase, EC 2.4.1.187
   UDP-N-acetyl-D-mannosamine + Undecaprenyl diphospho N-acetyl-glucosamine <-> N-Acetyl-beta-D-mannosaminyl-1,4-N-acetyl-D- glucosaminyldiphosphoundecaprenol + H+ + UDP  (cytosol)
   Genes: S9A_RS09845

9. UDP-N-acetyl-D-glucosamine 2-epimerase (Hydrolysis), EC 3.2.1.183, 5.1.3.14, 5.1.3.7
   H2O + UDP-N-acetyl-alpha-D-glucosamine(2-) <-> N-acetyl-D-mannosamine + H+ + UDP  (cytosol)
   Genes: S9A_RS17740

10. UDP-N-Acetylglucosamine 4-Epimerase, EC 5.1.3.7
   UDP-N-acetyl-alpha-D-glucosamine(2-) <-> UDP-N-acetyl-D-galactosamine(2-)  (cytosol)
   Genes: S9A_RS09340 or S9A_RS14610 or S9A_RS07235 or S9A_RS17075

11. UDP-N-acetylglucosamine 1-carboxyvinyltransferase (EC 2.5.1.7)
   Phosphoenolpyruvate + UDP-N-acetyl-alpha-D-glucosamine(2-) <-> phosphate + UDP-N-acetyl-3-O-(1-carboxyvinyl)-D-glucosamine  (cytosol)
   Genes: S9A_RS09825 or S9A_RS16260

12. UDPgalactopyranose mutase, EC 5.4.99.9
   UDP-D-galactose(2-) -> UDP-D-galacto-1,4-furanose  (cytosol)
   Genes: S9A_RS15875